Nucleotide Metabolism in an organism or community that the file does not name
Subsystem of SRR9205563.asm1 (Gibbons-Lab/2021_microbiome_course_data), a genome-scale metabolic model of an organism or community that the file does not name. It holds 47 reactions and 19 genes.
The model file names no subsystems; reactions are grouped by the subsystem or pathway that their identifiers have in BiGG, VMH, KEGG or MetaCyc, so a group may be only a fragment of its pathway.

- AMP + Inorganic triphosphate ⇌ ADP + Diphosphate in the cytosol. Adenylate kinase (Inorganic triphosphate) (EC 2.7.4.3), encoded by k141_57_74.
- AMP + Inorganic triphosphate ⇌ ADP + Diphosphate in the cytosol. Adenylate kinase (Inorganic triphosphate), encoded by k141_57_74.
- 5-amino-1-(5-phospho-D-ribosyl)imidazole + ATP + Bicarbonate → 5-amino-1-(5-phospho-D-ribosyl)imidazole-4-carboxylate + ADP + H+ + Phosphate in the cytosol. NCAIR synthetase and NCAIR mutase, encoded by k141_41_3.
- L-Aspartate + Carbamoyl phosphate → N-Carbamoyl-L-aspartate + H+ + Phosphate in the cytosol. Aspartate carbamoyltransferase, encoded by k141_72_66.
- ATP + Pyridoxamine → ADP + Pyridoxamine 5'-phosphate + H+ in the cytosol. ATP pyridoxal 5'-phosphotransferase, encoded by k141_59_439.
- Cytidine + DTTP ⇌ CMP + DTDP + H+ in the cytosol. DTTP cytidine 5'-phosphotransferase, encoded by k141_61_80.
- CMP + H2O + H+ → Ammonium + UMP in the cytosol. CMP deaminase (EC 3.5.4.12), encoded by k141_111_77 or k141_29_38.
- ATP + Ammonium + UTP → ADP + CTP + 2 H+ + Phosphate in the cytosol. CTP synthase  NH3 (EC 6.3.4.2), encoded by k141_49_2.
- ATP + Cytidine → ADP + CMP + H+ in the cytosol. Cytidine kinase (ATP), encoded by k141_61_80.
- Cytidine + GTP → CMP + GDP + H+ in the cytosol. Cytidine kinase (GTP), encoded by k141_61_80.
- Cytidine + DGTP ⇌ CMP + DGDP + H+ in the cytosol. Cytidylate kinase (dCMP,dGTP), encoded by k141_61_80.
- Cytidine + DATP → CMP + DADP + H+ in the cytosol. DATP cytidine 5'-phosphotransferase, encoded by k141_61_80.
- DATP + Uridine → DADP + UMP + H+ in the cytosol. DATP uridine 5'-phosphotransferase, encoded by k141_61_80.
- Cytidine + DCTP → CMP + DCDP + H+ in the cytosol. DCTP cytidine 5'-phosphotransferase, encoded by k141_61_80.
- DGTP + Uridine → DGDP + UMP + H+ in the cytosol. DGTP uridine 5'-phosphotransferase, encoded by k141_61_80.
- (S)-Dihydroorotate + NAD+ → H+ + NADH + Orotate in the cytosol. Dihydoorotic acid dehydrogenase NAD, encoded by k141_59_28 or (k141_59_124 and k141_59_125).
- ATP + Deoxyribose → 2-Deoxy-D-ribose 5-phosphate + ADP + H+ in the cytosol. Deoxyribokinase, encoded by k141_97_44.
- DTTP + Uridine → DTDP + UMP + H+ in the cytosol. DTTP uridine 5'-phosphotransferase, encoded by k141_61_80.
- Cytidine + DUTP → CMP + DUDP + H+ in the cytosol. DUTP cytidine 5'-phosphotransferase, encoded by k141_61_80.
- DUTP + Uridine → DUDP + UMP + H+ in the cytosol. DUTP uridine 5'-phosphotransferase, encoded by k141_61_80.
- ATP + L-Glutamate + TRNA (Glu) → AMP + L-Glutamyl-tRNA(Glu) + Diphosphate in the cytosol. Glutamyl-tRNA synthetase, encoded by k141_73_15.
- 5-Methylcytosine + H2O + H+ → Ammonium + Thymine in the cytosol. 5-Methylcytosine aminohydrolase (EC 3.5.4.1), encoded by k141_28_125.
- DITP(4-) + H2O → DIMP C10H12N4O7P + Diphosphate + H+ in the cytosol. Nucleoside triphosphate pyrophosphorylase (ditp), encoded by k141_92_40.
- H2O + XTP → Diphosphate + Xanthosine 5'-phosphate + H+ in the cytosol. Nucleoside triphosphate pyrophosphorylase (xtp), encoded by k141_92_40.
- DGTP + H2O → DGMP + Diphosphate + H+ in the cytosol. Nucleoside triphosphate pyrophosphorylase (dgtp), encoded by k141_92_40.
- GTP + H2O → GMP + Diphosphate + H+ in the cytosol. Nucleoside triphosphate pyrophosphorylase (gtp), encoded by k141_92_40.
- H2O + UTP → Diphosphate + UMP + H+ in the cytosol. Nucleoside triphosphate pyrophosphorylase (utp), encoded by k141_92_40.
- H2O + ITP → IMP + Diphosphate + H+ in the cytosol. Nucleoside triphosphate pyrophosphorylase (itp), encoded by k141_92_40.
- Adenosine + Phosphate ⇌ Adenine + Alpha-D-Ribose 1-phosphate in the cytosol. Purine-nucleoside phosphorylase (Adenosine), encoded by k141_105_170.
- Deoxyadenosine + Phosphate ⇌ 2-Deoxy-D-ribose 1-phosphate + Adenine in the cytosol. Purine-nucleoside phosphorylase (Deoxyadenosine), encoded by k141_105_170.
- Deoxyuridine + Phosphate ⇌ 2-Deoxy-D-ribose 1-phosphate + Uracil in the cytosol. Deoxyuridine phosphorylase, encoded by k141_105_170.
- Deoxyguanosine + Phosphate ⇌ 2-Deoxy-D-ribose 1-phosphate + Guanine in the cytosol. Purine-nucleoside phosphorylase (Deoxyguanosine), encoded by k141_105_170.
- Deoxyinosine + Phosphate ⇌ 2-Deoxy-D-ribose 1-phosphate + Hypoxanthine in the cytosol. Purine-nucleoside phosphorylase (Deoxyinosine), encoded by k141_105_170.
- Inosine + Phosphate ⇌ Hypoxanthine + Alpha-D-Ribose 1-phosphate in the cytosol. Purine-nucleoside phosphorylase (Inosine), encoded by k141_105_170.
- Phosphate + Xanthosine ⇌ Alpha-D-Ribose 1-phosphate + Xanthine in the cytosol. Purine-nucleoside phosphorylase (Xanthosine), encoded by k141_105_170.
- Cytidine + Phosphate ⇌ Cytosine + Alpha-D-Ribose 1-phosphate in the cytosol. Pyrimidine-nucleoside phosphorylase (cytosine), no gene assigned.
- Guanosine + Phosphate → Guanine + Alpha-D-Ribose 1-phosphate in the cytosol. Purine-nucleoside phosphorylase (Guanosine), encoded by k141_105_170.
- ATP + Thymidine → ADP + DTMP + H+ in the cytosol. Thymidine kinase (ATP:thymidine), encoded by k141_28_86.
- Cytidine + UTP → CMP + UDP + H+ in the cytosol. UTP cytidine 5'-phosphotransferase, encoded by k141_61_80.
- DCTP + Uridine → DCDP + UMP + H+ in the cytosol. DCTP uridine 5'-phosphotransferase, encoded by k141_61_80.
- Uridine + UTP → UDP + UMP + H+ in the cytosol. UTP uridine 5'-phosphotransferase, encoded by k141_61_80.
- ATP + Uridine → ADP + UMP + H+ in the cytosol. Uridine kinase (ATP:Uridine), encoded by k141_61_80.
- GTP + Uridine → GDP + UMP + H+ in the cytosol. Uridine kinase (GTP:Uridine), encoded by k141_61_80.
- ITP + Uridine → IDP + UMP + H+ in the cytosol. Uridine kinase (ITP:Uridine), encoded by k141_61_80.
- Cytidine + ITP → CMP + IDP + H+ in the cytosol. ITP cytidine 5'-phosphotransferase, encoded by k141_130_227.
- ATP + Deoxyuridine → ADP + DUMP + H+ in the cytosol. Deoxyuridine kinase (ATP:Deoxyuridine), encoded by k141_28_86.
- DUMP + H2O → Deoxyuridine + Phosphate in the cytosol. 5'-nucleotidase (dUMP), encoded by k141_107_13 or k141_28_86.